P_copri_DSM18205 (cumbof/muODE): Reactions with no subsystem (part 2 of 2)
Organism: an organism or community that the file does not name
344 reactions and 81 genes.

reaction | equation | compartment | EC | gene rule | PMID
rxn08752_c0: Na+/myo-inositol symporter (periplasm) | Na+ [extracellular space] + L-Inositol [extracellular space] ⇌ L-Inositol [cytosol] + Na+ [cytosol] | several | - | NZ_GG662012_1_88 or NZ_GG662013_1_132 or NZ_GG662013_1_151 | -
rxn05595_c0: potassium irreversible transport via proton symporter | H+ [cytosol] + K+ [extracellular space] ⇌ H+ [extracellular space] + K+ [cytosol] | several | 2.A.37.-.- | NZ_GG662010_1_2 or NZ_GG662014_1_303 | -
rxn05607_c0: maltose transport via PEP:Pyr PTS | Phosphoenolpyruvate [cytosol] + Maltose [extracellular space] → Pyruvate [cytosol] + maltose-6-phosphate [cytosol] | several | - | NZ_GG662006_1_10 | -
rxn05610_c0: D-mannose transport via PEP:Pyr PTS | Phosphoenolpyruvate [cytosol] + D-Mannose [extracellular space] → Pyruvate [cytosol] + D-mannose-6-phosphate [cytosol] | several | - | NZ_GG662008_1_148 | -
rxn05622_c0: Na(+)-transporting ATPase | H2O [cytosol] + ATP [cytosol] + Na+ [cytosol] → Phosphate [cytosol] + H+ [cytosol] + ADP [cytosol] + Na+ [extracellular space] | several | 3.6.3.7, 7.2.2.1, 7.2.2.3 | NZ_GG662007_1_363 or NZ_GG662007_1_534 or NZ_GG662007_1_536 or NZ_GG662007_1_585 or NZ_GG662007_1_81 or NZ_GG662007_1_82 or NZ_GG662007_1_85 or NZ_GG662008_1_97 or NZ_GG662014_1_233 or NZ_GG662014_1_353 or NZ_GG662014_1_355 | -
rxn05635_c0: diphosphate transport in via ABC system | H2O [cytosol] + ATP [cytosol] + PPi [extracellular space] → PPi [cytosol] + Phosphate [cytosol] + H+ [cytosol] + ADP [cytosol] | several | - | NZ_GG662007_1_363 | -
rxn05646_c0: L-rhamnose transport via proton symport | H+ [extracellular space] + L-Rhamnose [extracellular space] ⇌ H+ [cytosol] + L-Rhamnose [cytosol] | several | - | NZ_GG662007_1_168 or NZ_GG662007_1_751 or NZ_GG662007_1_753 or NZ_GG662013_1_100 or NZ_GG662013_1_101 or NZ_GG662013_1_197 or NZ_GG662013_1_198 or NZ_GG662014_1_396 | -
rxn05647_c0: salicin transport via PEP:Pyr PTS | Phosphoenolpyruvate [cytosol] + Salicin [extracellular space] → Pyruvate [cytosol] + Salicin-6P [cytosol] | several | - | - | -
rxn05655_c0: sucrose transport via PEP:Pyr PTS | Phosphoenolpyruvate [cytosol] + Sucrose [extracellular space] → Pyruvate [cytosol] + 6-Phosphosucrose [cytosol] | several | - | NZ_GG662008_1_148 | -
rxn05680_c0: Xanthosine transport via proton symport | H+ [extracellular space] + Xanthosine [extracellular space] ⇌ H+ [cytosol] + Xanthosine [cytosol] | several | - | NZ_GG662012_1_88 or NZ_GG662013_1_132 or NZ_GG662013_1_151 | -
rxn05691_c0: L-fucose transport via proton symport | H+ [extracellular space] + L-Fucose [extracellular space] ⇌ H+ [cytosol] + L-Fucose [cytosol] | several | - | NZ_GG662012_1_88 or NZ_GG662013_1_132 or NZ_GG662013_1_151 | -
rxn08097_c0: L-alanine transport via ABC system (periplasm) | H2O [cytosol] + ATP [cytosol] + L-Alanine [extracellular space] → Phosphate [cytosol] + H+ [cytosol] + ADP [cytosol] + L-Alanine [cytosol] | several | 3.6.3.22 | NZ_GG662006_1_12 or NZ_GG662007_1_470 or NZ_GG662010_1_59 or NZ_GG662012_1_113 | -
rxn08535_c0: Fructose transport via PEP:Pyr PTS (f6p generating) (periplasm) | Phosphoenolpyruvate [cytosol] + D-Fructose [extracellular space] → Pyruvate [cytosol] + D-fructose-6-phosphate [cytosol] | several | - | NZ_GG662007_1_237 or NZ_GG662008_1_148 | -
rxn00548_c0: D-fructose-6-phosphate D-erythrose-4-phosphate-lyase (adding phosphate; acetyl-phosphate-forming) | Phosphate + D-fructose-6-phosphate → H2O + Acetylphosphate + D-Erythrose4-phosphate | cytosol | 4.1.2.22 | - | -
rxn08578_c0: D-galactonate transport via proton symport (periplasm) | H+ [extracellular space] + D-Galactonate [extracellular space] ⇌ H+ [cytosol] + D-Galactonate [cytosol] | several | - | NZ_GG662014_1_702 | -
rxn08715_c0: Mercury (Hg+2) ABC transporter (periplasm) | H2O [cytosol] + ATP [cytosol] + Hg2+ [cytosol] → Phosphate [cytosol] + H+ [cytosol] + ADP [cytosol] + Hg2+ [extracellular space] | several | - | NZ_GG662014_1_592 | -
rxn08762_c0: K(+)-importing ATPase | H2O [cytosol] + ATP [cytosol] + K+ [extracellular space] → Phosphate [cytosol] + H+ [cytosol] + ADP [cytosol] + K+ [cytosol] | several | 3.6.3.10, 3.6.3.12, 7.2.2.d | NZ_GG662007_1_585 or NZ_GG662014_1_233 | -
rxn08877_c0: maltotetraose transport via ABC system (periplasm) | H2O [cytosol] + ATP [cytosol] + Maltotetraose [extracellular space] → Phosphate [cytosol] + H+ [cytosol] + ADP [cytosol] + Maltotetraose [cytosol] | several | 3.6.3.18, 7.5.2.1 | NZ_GG662014_1_234 or NZ_GG662014_1_618 | -
rxn08924_c0: Mg2+-importing ATPase | H2O [cytosol] + ATP [cytosol] + Mg [extracellular space] → Phosphate [cytosol] + H+ [cytosol] + ADP [cytosol] + Mg [cytosol] | several | 3.6.3.2, 7.2.2.m | NZ_GG662007_1_585 or NZ_GG662014_1_233 | -
rxn09673_c0: maltose transport in via proton symport | Maltose [extracellular space] + H+ [extracellular space] ⇌ H+ [cytosol] + Maltose [cytosol] | several | - | NZ_GG662006_1_81 or NZ_GG662013_1_45 or NZ_GG662014_1_234 or NZ_GG662014_1_618 | -
rxn10344_c0: Lead (Pb+2) ABC transporter | H2O [cytosol] + ATP [cytosol] + Pb [cytosol] → Phosphate [cytosol] + H+ [cytosol] + ADP [cytosol] + Pb [extracellular space] | several | - | NZ_GG662014_1_592 or NZ_GG662014_1_605 | -
rxn10558_c0: H+/K+ gastric/non-gastric P-ATPase and ABC ATPase | H2O [cytosol] + ATP [cytosol] + K+ [extracellular space] → Phosphate [cytosol] + ADP [cytosol] + H+ [extracellular space] + K+ [cytosol] | several | - | NZ_GG662007_1_585 or NZ_GG662014_1_233 | -
rxn10578_c0: Na+/K+-exchanging ATPase | H2O [cytosol] + ATP [cytosol] + Na+ [cytosol] + K+ [extracellular space] → Phosphate [cytosol] + H+ [cytosol] + ADP [cytosol] + Na+ [extracellular space] + K+ [cytosol] | several | - | NZ_GG662007_1_585 or NZ_GG662014_1_233 | -
rxn10820_c0: potassium sodium antiporter | Na+ [extracellular space] + K+ [cytosol] ⇌ Na+ [cytosol] + K+ [extracellular space] | several | - | NZ_GG662010_1_2 or NZ_GG662014_1_303 | -
rxn10822_c0: L-arabinose transport via ABC system | H2O [cytosol] + ATP [cytosol] + D-Arabinose [extracellular space] → Phosphate [cytosol] + H+ [cytosol] + ADP [cytosol] + D-Arabinose [cytosol] | several | - | NZ_GG662012_1_87 or NZ_GG662012_1_88 or NZ_GG662012_1_89 or NZ_GG662012_1_90 or NZ_GG662013_1_132 or NZ_GG662013_1_151 | -
rxn10883_c0: ATP phosphohydrolase (polar-amino-acid-importing) | H2O [cytosol] + ATP [cytosol] + L-Serine [extracellular space] → Phosphate [cytosol] + H+ [cytosol] + ADP [cytosol] + L-Serine [cytosol] | several | 3.6.3.21 | NZ_GG662006_1_12 or NZ_GG662007_1_470 or NZ_GG662012_1_113 | -
rxn05307_c0: SERt2 | H+ [extracellular space] + L-Serine [extracellular space] ⇌ H+ [cytosol] + L-Serine [cytosol] | several | 2.A.42.-.- | - | -
rxn11140_c0: rxn11140 | H2O [cytosol] + ATP [cytosol] + Maltodextrin [extracellular space] → Phosphate [cytosol] + H+ [cytosol] + ADP [cytosol] + Maltodextrin [cytosol] | several | - | NZ_GG662014_1_234 or NZ_GG662014_1_618 | -
rxn11268_c0: phosphate ABC transporter permease protein | PPi [cytosol] + 3 H+ [cytosol] → 3 H+ [extracellular space] + PPi [extracellular space] | several | - | NZ_GG662007_1_363 | -
rxn12423_c0: transport of fumarate [extraorganism-cytosol](secondary symport) | H+ [extracellular space] + Fumarate [periplasm] ⇌ H+ [cytosol] + Fumarate [cytosol] | several | - | NZ_GG662010_1_116 | -
rxn05561_c0: Transport of dicarboxylates, extracellular | 2 H+ [extracellular space] + Fumarate [extracellular space] ⇌ 2 H+ [cytosol] + Fumarate [cytosol] | several | 2.A.56.-.- | NZ_GG662010_1_116 | -
rxn10901_c0: FUMt3 | Fumarate [cytosol] + H+ [extracellular space] → H+ [cytosol] + Fumarate [extracellular space] | several | - | NZ_GG662010_1_116 | -
rxn08528_c0: fumarate reductase | Fumarate + 2-Demethylmenaquinol 8 → Succinate + 2-Demethylmenaquinone 8 | cytosol | 1.3.5.1 | - | -
rxn12554_c0: Taurine transport via proton symport | Taurine [extracellular space] + H+ [extracellular space] ⇌ H+ [cytosol] + Taurine [cytosol] | several | - | NZ_GG662014_1_702 | -
rxn12562_c0: Itaconate transport via proton symport | 2 H+ [extracellular space] + Itaconate [extracellular space] ⇌ 2 H+ [cytosol] + Itaconate [cytosol] | several | - | NZ_GG662014_1_702 | -
rxn12598_c0: Cellobiose transport via proton symport | H+ [extracellular space] + CELB [extracellular space] ⇌ H+ [cytosol] + CELB [cytosol] | several | - | NZ_GG662012_1_127 | -
rxn13753_c0: NADH-Ubiquinone Oxidoreductase (Na+ translocating) | H+ [cytosol] + NADH [cytosol] + 2 Na+ [cytosol] + Ubiquinone-8 [cytosol] → NAD [cytosol] + 2 Na+ [extracellular space] + Ubiquinol-8 [cytosol] | several | - | NZ_GG662007_1_709 or NZ_GG662008_1_166 or NZ_GG662010_1_2 or NZ_GG662013_1_127 or NZ_GG662013_1_48 or NZ_GG662014_1_303 or NZ_GG662014_1_702 or NZ_GG662014_1_830 | -
rxn13794_c0: 4-Aminobutyrate transport via ABC system | H2O [cytosol] + ATP [cytosol] + GABA [extracellular space] → Phosphate [cytosol] + H+ [cytosol] + ADP [cytosol] + GABA [cytosol] | several | - | NZ_GG662014_1_234 or NZ_GG662014_1_618 | -
rxn05564_c0: Proline-specific permease | H+ [extracellular space] + GABA [extracellular space] ⇌ H+ [cytosol] + GABA [cytosol] | several | - | - | -
rxn13849_c0: D-mannose transport via ABC system | H2O [cytosol] + ATP [cytosol] + D-Mannose [extracellular space] → Phosphate [cytosol] + H+ [cytosol] + ADP [cytosol] + D-Mannose [cytosol] | several | - | NZ_GG662013_1_196 or NZ_GG662013_1_98 or NZ_GG662013_1_99 or NZ_GG662014_1_234 or NZ_GG662014_1_394 | -
rxn13853_c0: D-mannitol transport via ABC system | H2O [cytosol] + ATP [cytosol] + D-Mannitol [extracellular space] → Phosphate [cytosol] + H+ [cytosol] + ADP [cytosol] + D-Mannitol [cytosol] | several | - | NZ_GG662006_1_81 or NZ_GG662014_1_234 or NZ_GG662014_1_618 | -
rxn90019_c0: folate ABC transporter | H2O [cytosol] + ATP [cytosol] + Folate [extracellular space] → Phosphate [cytosol] + H+ [cytosol] + ADP [cytosol] + Folate [cytosol] | several | - | NZ_GG662013_1_22 or NZ_GG662013_1_25 | -
rxn05319_c0: H2Ot5 | H2O [extracellular space] ⇌ H2O [cytosol] | several | - | - | -
rxn05467_c0: CO2 transporter via diffusion | CO2 [extracellular space] ⇌ CO2 [cytosol] | several | - | - | -
rxn05468_c0: O2 transport via diffusion | O2 [extracellular space] ⇌ O2 [cytosol] | several | - | - | -
rxn05481_c0: 5-Methylthio-D-ribose transport in/out via proton symport | H+ [extracellular space] + 5-Methylthio-D-ribose [extracellular space] ⇌ H+ [cytosol] + 5-Methylthio-D-ribose [cytosol] | several | - | - | -
rxn05488_c0: acetate reversible transport via proton symport | H+ [extracellular space] + Acetate [extracellular space] ⇌ H+ [cytosol] + Acetate [cytosol] | several | 2.A.1.13.- | - | -
rxn05634_c0: propionate transp or t in via proton symp or t | H+ [extracellular space] + Propionate [extracellular space] ⇌ H+ [cytosol] + Propionate [cytosol] | several | 2.A.20.-.- | - | -
rxn05667_c0: Urea transport via facilitate diffusion | Urea [extracellular space] ⇌ Urea [cytosol] | several | - | - | -
rxn07919_c0: (R)-Propane-1,2-diol transport via diffusion (extracellular to periplasm) | (R)-1,2-Propanediol [cytosol] ⇌ (R)-1,2-Propanediol [extracellular space] | several | - | - | -
rxn07921_c0: (S)-Propane-1,2-diol transport via diffusion (extracellular to periplasm) | 1,2-Propanediol [cytosol] ⇌ 1,2-Propanediol [extracellular space] | several | - | - | -
rxn08276_c0: Cyanide transport via diffusion (extracellular to periplasm) | HCN [cytosol] ⇌ HCN [extracellular space] | several | - | - | -
rxn08358_c0: Dimethyl sulfoxide transport via diffusion (extracellular to periplasm) | DMSO [cytosol] ⇌ DMSO [extracellular space] | several | - | - | -
rxn08359_c0: Dimethyl sulfide transport via diffusion (extracellular to periplasm) | Methyl sulfide [cytosol] ⇌ Methyl sulfide [extracellular space] | several | - | - | -
rxn08428_c0: ethanol transport via diffusion (extracellular to periplasm) | Ethanol [cytosol] ⇌ Ethanol [extracellular space] | several | - | - | -
rxn08635_c0: Glyceraldehyde transport via diffusion (extracellular to periplasm) | D-Glyceraldehyde [cytosol] ⇌ D-Glyceraldehyde [extracellular space] | several | - | - | -
rxn08685_c0: hydrogen peroxide transport via diffusion (external) | H2O2 [cytosol] ⇌ H2O2 [extracellular space] | several | - | - | -
rxn08689_c0: h2s transport (periplasm) | H+ [cytosol] + H2S [cytosol] ⇌ H+ [extracellular space] + H2S [extracellular space] | several | - | - | -
rxn08691_c0: hydrogen transport via diffusion (extracellular to periplasm) | H2 [cytosol] ⇌ H2 [extracellular space] | several | - | - | -
rxn08751_c0: Indole transport via diffusion (extracellular to periplasm) | indol [cytosol] ⇌ indol [extracellular space] | several | - | - | -
rxn08956_c0: molybdate transport via diffusion (extracellular to periplasm) | Molybdate [cytosol] ⇌ Molybdate [extracellular space] | several | - | - | -
rxn08966_c0: nitrious oxide transport via diffusion (extracellular to periplasm) | Nitrous oxide [cytosol] ⇌ Nitrous oxide [extracellular space] | several | - | - | -
rxn09008_c0: nitric oxide transport via diffusion (extracellular to periplasm) | NO [cytosol] ⇌ NO [extracellular space] | several | - | - | -
rxn09169_c0: propanal transport via diffusion (extracellular to periplasm) | Propanal [cytosol] ⇌ Propanal [extracellular space] | several | - | - | -
rxn09317_c0: Trimethylamine N-oxide transport via diffusion (extracellular to periplasm) | (CH3)3NO [cytosol] ⇌ (CH3)3NO [extracellular space] | several | - | - | -
rxn10470_c0: Methanethiol Transport | MTTL [extracellular space] ⇌ MTTL [cytosol] | several | - | - | -
rxn10471_c0: Methane Transport | Methane [extracellular space] ⇌ Methane [cytosol] | several | - | - | -
rxn10480_c0: CO transporter via diffusion | H+ [extracellular space] + CO [cytosol] ⇌ H+ [cytosol] + CO [extracellular space] | several | - | - | -
rxn10570_c0: Methanol diffusion | Methanol [extracellular space] ⇌ Methanol [cytosol] | several | - | - | -
rxn00430_c0: methanol:NAD+ oxidoreductase | NAD + Methanol ⇌ H+ + NADH + Formaldehyde | cytosol | 1.1.1.244 | - | -
rxn08461_c0: formaldehyde transport via diffusion (extracellular to periplasm) | Formaldehyde [cytosol] ⇌ Formaldehyde [extracellular space] | several | - | - | -
rxn00429_c0: Formaldehyde:NAD+ oxidoreductase | H2O + NAD + Formaldehyde → 2 H+ + NADH + Formate | cytosol | 1.2.1.46 | - | -
rxn04784_c0: 5-formaminoimidazole-4-carboxamide-1-beta-D-ribofuranosyl 5'-monophosphate synthetase | ATP + Formate + AICAR → Phosphate + ADP + FAICAR | cytosol | 6.3.4.-, 6.3.4.23 | - | -
rxn27362_c0: oxalate formate antiporter | Formate [cytosol] + H+ [extracellular space] + Oxalate [extracellular space] ⇌ H+ [cytosol] + Oxalate [cytosol] + Formate [extracellular space] | several | - | - | -
rxn12615_c0: Oxalate transport via proton symport | 2 H+ [extracellular space] + Oxalate [extracellular space] ⇌ 2 H+ [cytosol] + Oxalate [cytosol] | several | - | - | -
rxn10577_c0: Nitrogen exchange, diffusion | N2 [extracellular space] ⇌ N2 [cytosol] | several | - | - | -
rxn31154_c0: Ex16 | hn [extracellular space] ⇌ hn [cytosol] | several | - | - | -
rxn39175_c0: TrnRxn_cpd03662 | n-Butanol [cytosol] ⇌ n-Butanol [extracellular space] | several | - | - | -
rxn90022_c0: Acetone diffusion | Acetone [cytosol] ⇌ Acetone [extracellular space] | several | - | - | -
rxn90023_c0 | 1,3-Propanediol [cytosol] ⇌ 1,3-Propanediol [extracellular space] | several | - | - | -
rxn90147_c0: skatole diffusion | Skatole [extracellular space] ⇌ Skatole [cytosol] | several | - | - | -
rxn05683_c0: Butyrate transport via proton symport, reversible | H+ [extracellular space] + Butyrate [extracellular space] ⇌ H+ [cytosol] + Butyrate [cytosol] | several | - | - | -
rxn00100_c0: ATP:dephospho-CoA 3'-phosphotransferase | ATP + Dephospho-CoA → H+ + ADP + CoA | cytosol | 2.7.1.24 | - | -
rxn00256_c0: acetyl-CoA:oxaloacetate C-acetyltransferase (thioester-hydrolysing) | H2O + Acetyl-CoA + Oxaloacetate → H+ + CoA + Citrate | cytosol | 2.3.3.3, 2.3.3.16, 2.3.3.1 | - | -
rxn00324_c0: Glycolate:NADP+ oxidoreductase | NADP + Glycolate ⇌ H+ + Glyoxalate + NADPH | cytosol | 1.1.1.26 | - | -
rxn00326_c0: Glyoxylate:NADP+ oxidoreductase (CoA-oxalylating) | Glyoxalate + NADP + CoA ⇌ NADPH + Oxalyl-CoA | cytosol | 1.2.1.17 | - | -
rxn00438_c0: ATP:thiamin-phosphate phosphotransferase | H+ + ATP + Thiamine phosphate → TPP + ADP | cytosol | 2.7.4.16 | - | -
rxn00858_c0: Agmatine amidinohydrolase | H2O + Agmatine → Putrescine + Urea | cytosol | 3.5.3.11 | - | -
rxn01256_c0: Chorismate pyruvatemutase | Chorismate → Prephenate | cytosol | 5.4.99.5 | - | -
rxn01000_c0: prephenate hydro-lyase (decarboxylating; phenylpyruvate-forming) | H+ + Prephenate → H2O + CO2 + Phenylpyruvate | cytosol | 4.2.1.51 | - | -
rxn01268_c0: Prephenate:NAD+ oxidoreductase(decarboxylating) | NAD + Prephenate → CO2 + NADH + p-hydroxyphenylpyruvate | cytosol | 1.3.1.12 | - | -
rxn01258_c0: Chorismate hydroxymutase | Chorismate ⇌ Isochorismate | cytosol | 5.4.4.2, 5.4.99.6 | - | -
rxn04675_c0: menaquinone biosynthesis protein-related | H+ + 2-Oxoglutarate + Isochorismate → CO2 + Pyruvate + SHCHC | cytosol | 2.2.1.9 | - | -
rxn02832_c0: (1R,6R)-6-hydroxy-2-succinylcyclohexa-2,4-diene-1-carboxylate hydrolyase (2-succinylbenzoate-forming) | SHCHC → H2O + Succinylbenzoate | cytosol | 4.2.1.113 | - | -
rxn02831_c0: O-Succinylbenzoate:CoA ligase (AMP-forming) | ATP + CoA + Succinylbenzoate → PPi + H+ + AMP + Succinylbenzoyl-CoA | cytosol | 6.2.1.26 | - | -
rxn02898_c0: O-Succinylbenzoyl-CoA 1,4-dihydroxy-2-naphthoate-lyase | Succinylbenzoyl-CoA → CoA + 1-4-Dihydroxy-2-naphthoate | cytosol | 4.1.3.36 | - | -
rxn08333_c0: 1,4-dihydroxy-2-naphthoate octaprenyltransferase | 1-4-Dihydroxy-2-naphthoate + Farnesylfarnesylgeraniol → PPi + CO2 + 2-Demethylmenaquinol 8 | cytosol | 2.5.1.74 | - | -
rxn08130_c0: S-adenosylmethione:2-demthylmenaquinole methyltransferase (menaquinone 8) | S-Adenosyl-L-methionine + 2-Demethylmenaquinol 8 → H+ + S-Adenosyl-homocysteine + Menaquinol 8 | cytosol | 2.1.1.163 | - | -
rxn01513_c0: ATP:dTMP phosphotransferase | H+ + ATP + dTMP ⇌ ADP + dTDP | cytosol | 2.7.4.13, 2.7.4.12 | - | -
rxn01512_c0: ATP:dTDP phosphotransferase | ATP + dTDP ⇌ ADP + TTP | cytosol | 2.7.4.6 | - | -
rxn01790_c0: (R)-Pantoate:NADP+ 2-oxidoreductase | NADP + Pantoate ⇌ H+ + NADPH + 2-Dehydropantoate | cytosol | 1.1.1.169 | - | -
rxn00912_c0: 5,10-Methylenetetrahydrofolate:3-methyl-2-oxobutanoate hydroxymethyltransferase | H2O + 5-10-Methylenetetrahydrofolate + 3-Methyl-2-oxobutanoate ⇌ Tetrahydrofolate + 2-Dehydropantoate | cytosol | 2.1.2.11 | - | -
rxn03108_c0: ATP:4-amino-2-methyl-5-phosphomethylpyrimidine phosphotransferase | H+ + ATP + 4-Amino-5-phosphomethyl-2-methylpyrimidine ⇌ ADP + 4-Amino-2-methyl-5-diphosphomethylpyrimidine | cytosol | 2.7.4.7 | - | -
rxn03150_c0: alpha-ribazole 5-phosphate phosphatase | H2O + alpha-Ribazole 5'-phosphate → Phosphate + alpha-Ribazole | cytosol | 3.1.3.73 | - | -
rxn03638_c0: Acetyl-CoA:D-glucosamine-1-phosphate N-acetyltransferase | Acetyl-CoA + D-Glucosamine1-phosphate → H+ + CoA + N-Acetyl-D-glucosamine1-phosphate | cytosol | 2.3.1.157 | - | -
rxn05165_c0: nonpolar-amino-acid-transporting ATPase | H2O [cytosol] + ATP [cytosol] + L-Proline [extracellular space] → Phosphate [cytosol] + H+ [cytosol] + ADP [cytosol] + L-Proline [cytosol] | several | 3.6.3.22 | - | -
rxn05275_c0: b-ketoacyl synthetase (Iso-C17:0) | 17 H+ + 12 NADPH + 6 Malonyl-CoA + Isovaleryl-CoA → 5 H2O + 6 CO2 + 12 NADP + 7 CoA + fa11 | cytosol | - | - | -
rxn05252_c0: FACOAL170(ISO) | ATP + CoA + fa11 → PPi + AMP + fa11coa | cytosol | 6.2.1.3 | - | -
rxn05276_c0: b-ketoacyl synthetase (Anteiso-C17:0) | 17 H+ + 12 NADPH + 6 Malonyl-CoA + 2-Methylbutyryl-CoA → 5 H2O + 6 CO2 + 12 NADP + 7 CoA + fa12 | cytosol | - | - | -
rxn05251_c0: FACOAL170(anteiso) | ATP + CoA + fa12 → PPi + AMP + fa12coa | cytosol | 6.2.1.3 | - | -
rxn05301_c0: TYRt6 | H+ [extracellular space] + L-Tyrosine [extracellular space] ⇌ H+ [cytosol] + L-Tyrosine [cytosol] | several | 2.A.3.1.- | - | -
rxn05663_c0: L-tryptophan transport in via proton symport | H+ [extracellular space] + L-Tryptophan [extracellular space] ⇌ H+ [cytosol] + L-Tryptophan [cytosol] | several | 2.A.3.1.- | - | -
rxn08233_c0: Chloride/proton antiport | H+ [cytosol] + 2 Cl- [extracellular space] ⇌ 2 Cl- [cytosol] + H+ [extracellular space] | several | - | - | -
rxn09037_c0: (2E,6E)-farnesyl-diphosphate:isopentenyl-diphosphate farnesyltranstransferase (adding 5 isopentenyl units) | 5 Isopentenyldiphosphate + Farnesyldiphosphate → 5 PPi + 5 H+ + Farnesylfarnesylgeraniol | cytosol | 2.5.1.90 | - | -
rxn09345_c0: Undecaprenyl diphosphate synthase | 8 Isopentenyldiphosphate + Farnesyldiphosphate → 8 PPi + 8 H+ + Bactoprenyl diphosphate | cytosol | 2.5.1.31 | - | -
rxn10053_c0: phosphoribosylaminoimidazole carboxylase (ATP-dependent) | H2O + CO2 + ATP + AIR → Phosphate + 2 H+ + ADP + 5'-Phosphoribosyl-4-carboxy-5-aminoimidazole | cytosol | - | - | -
rxn10954_c0: Fatty acid biosynthesis (n-C18:0) | 23 H+ + 16 NADPH + Acetoacetyl-ACP + 7 Malonyl-acyl-carrierprotein- → 8 H2O + 7 CO2 + 16 NADP + 7 ACP + Octadecanoyl-ACP | cytosol | - | - | -
rxn12549_c0: 4-Hydroxybenzoate transport via proton symport | H+ [extracellular space] + 4-Hydroxybenzoate [extracellular space] ⇌ H+ [cytosol] + 4-Hydroxybenzoate [cytosol] | several | - | - | -
rxn15228_c0: Sedoheptulose-7-phosphate:D-glyceraldehyde-3-phosphate glycolaldehyde transferase | Glyceraldehyde3-phosphate + Sedoheptulose7-phosphate ⇌ D-Xylulose5-phosphate + alpha-D-Ribose 5-phosphate | cytosol | 2.2.1.1 | - | -
rxn15108_c0: ATP:D-ribose-5-phosphate diphosphotransferase | ATP + alpha-D-Ribose 5-phosphate → H+ + AMP + PRPP | cytosol | 2.7.6.1 | - | -
rxn90071_c0: methylene tetrahydrofolate reductase (bifurcating) | 2 NAD + 5-Methyltetrahydrofolate + 2 Reducedferredoxin ⇌ 2 NADH + 5-10-Methylenetetrahydrofolate + 2 Oxidizedferredoxin | cytosol | - | - | -
rxn00088_c0: NADP+ 2'-phosphohydrolase | H2O + NADP → Phosphate + NAD | cytosol | 3.1.3.2, 3.1.3.1 | - | -
rxn01858_c0: Deoxyadenosine aminohydrolase | H2O + H+ + Deoxyadenosine → NH3 + Deoxyinosine | cytosol | 3.5.4.4 | - | -
rxn02261_c0: rxn02261 | H2O + 3-Hydroxypropanoyl-CoA → 2 H+ + CoA + Hydracrylic acid | cytosol | 3.1.2.4 | - | -
rxn02933_c0: (2S,3S)-3-hydroxy-2-methylbutanoyl-CoA:NAD+ oxidoreductase | NAD + 2-methyl-3-hydroxy-butyryl-CoA ⇌ H+ + NADH + 2-Methylacetoacetyl-CoA | cytosol | 1.1.1.178 | - | -
rxn06940_c0: (R)-benzylsuccinyl-CoA:electron transfer flavoprotein oxidoreductase | H+ + Electron-transferring flavoprotein + Benzylsuccinyl-CoA → Reduced electron-transferring flavoprotein + E-Phenylitaconyl-CoA | cytosol | 1.3.8.3 | - | -
rxn00117_c0: ATP:UDP phosphotransferase | ATP + UDP ⇌ ADP + UTP | cytosol | 2.7.4.6 | - | -
rxn00213_c0: UTP:alpha-D-glucose-1-phosphate uridylyltransferase | Glucose-1-phosphate + UTP ⇌ PPi + UDP-glucose | cytosol | 2.7.7.64, 2.7.7.9 | - | -
rxn00214_c0: UDPglucose 4-epimerase | UDP-glucose ⇌ UDP-galactose | cytosol | 5.1.3.2 | - | -
rxn06700_c0: rxn06700 | UDP-galactose + MGDG ⇌ UDP + DGDG | cytosol | 2.4.1.241 | - | -
rxn00237_c0: ATP:GDP phosphotransferase | ATP + GDP ⇌ ADP + GTP | cytosol | 2.7.4.6 | - | -
rxn00409_c0: ATP:CDP phosphotransferase | ATP + CDP ⇌ ADP + CTP | cytosol | 2.7.4.6 | - | -
rxn00515_c0: ATP:IDP phosphotransferase | ATP + IDP ⇌ ADP + ITP | cytosol | 2.7.4.6 | - | -
rxn01385_c0: Xylitol:NAD+ 2-oxidoreductase (D-xylulose-forming) | NAD + Xylitol ⇌ H+ + NADH + D-Lyxulose | cytosol | 1.1.1.9 | - | -
rxn01353_c0: ATP:dGDP phosphotransferase | ATP + dGDP ⇌ ADP + dGTP | cytosol | 2.7.4.6 | - | -
rxn02374_c0: L-glutamate 5-semialdehyde dehydratase (spontaneous) | L-Glutamate5-semialdehyde → H2O + H+ + 1-Pyrroline-5-carboxylate | cytosol | - | - | -
rxn02666_c0: L-2-amino-3-oxobutanoate decarboxylation (spontaneous) | H+ + L-2-Amino-acetoacetate → CO2 + Aminoacetone | cytosol | - | - | -
rxn01450_c0: 3-(indol-3-yl)pyruvate carboxy-lyase [(2-indol-3-yl)acetaldehyde-forming] | H+ + Indolepyruvate → CO2 + Indoleacetaldehyde | cytosol | 4.1.1.43 | - | -
rxn01669_c0: Nicotinamide-D-ribonucleotide amidohydrolase | H2O + Nicotinamide ribonucleotide → NH3 + Nicotinate ribonucleotide | cytosol | 3.5.1.42 | - | -
rxn02155_c0: ATP:nicotinamide-nucleotide adenylyltransferase | ATP + Nicotinate ribonucleotide ⇌ PPi + Deamido-NAD | cytosol | 2.7.7.18 | - | -
rxn04448_c0: rxn04448 | AminoDHS → H2O + H+ + AHBA | cytosol | 4.2.1.144 | - | -
rxn05602_c0: L-lactate reversible transport via proton symport | H+ [extracellular space] + L-Lactate [extracellular space] ⇌ H+ [cytosol] + L-Lactate [cytosol] | several | - | - | -
rxn05179_c0: nonpolar-amino-acid-transporting ATPase | H2O [cytosol] + ATP [cytosol] + L-Isoleucine [extracellular space] → Phosphate [cytosol] + H+ [cytosol] + ADP [cytosol] + L-Isoleucine [cytosol] | several | 3.6.3.22 | - | -
rxn07476_c0: UDP-4-deoxy-4-formamido-L-arabinose:undecaprenyl-phosphate 4-deoxy-4-formamido-L-arabinosyltransferase | H+ + Undecaprenylphosphate + UDP-L-Ara4FN ⇌ UDP + Undecaprenyl phosphate alpha-L-Ara4FN | cytosol | 2.4.2.53 | - | -
rxn11877_c0: rxn11877 | H2O + D-Galactosamine 6-phosphate → H+ + NH3 + D-Tagatose 6-phosphate | cytosol | 5.3.1.- | - | -
rxn08350_c0: D-lactate transport via proton symport (periplasm) | H+ [extracellular space] + D-Lactate [extracellular space] ⇌ H+ [cytosol] + D-Lactate [cytosol] | several | - | - | -
rxn03034_c0: Homoisocitrate hydro-lyase | Homoisocitrate ⇌ H2O + cis-Homoaconitate | cytosol | 4.2.1.114 | - | -
rxn01684_c0: purine-nucleoside:phosphate ribosyltransferase | Phosphate + Nebularine ⇌ Ribose 1-phosphate + Purine | cytosol | 2.4.2.1 | - | -
rxn15401_c0: 3-Hydroxy-2-methylpropanoyl-CoA hydrolase | H2O + 3-Hydroxyisobutyryl-CoA → 2 H+ + CoA + (2R)-3-hydroxy-2-methylpropanoate | cytosol | 3.1.2.4 | - | -
rxn01635_c0: 1-Pyrroline-4-hydroxy-2-carboxylate aminohydrolase (decyclizing) | H2O + H+ + 1-Pyrroline-4-hydroxy-2-carboxylate → NH3 + 2,5-Dioxopentanoate | cytosol | 3.5.4.22 | - | -
rxn05224_c0: Riboflavin permease | Riboflavin [extracellular space] ⇌ Riboflavin [cytosol] | several | - | - | -
rxn05150_c0: zinc transport via ABC system | H2O [cytosol] + ATP [cytosol] + Zn2+ [extracellular space] → Phosphate [cytosol] + H+ [cytosol] + ADP [cytosol] + Zn2+ [cytosol] | several | 3.A.1.15.-, 7.2.2.s | NZ_GG662007_1_515 or NZ_GG662007_1_597 or NZ_GG662014_1_386 or NZ_GG662014_1_592 or NZ_GG662014_1_605 | -
rxn09388_c0: Zn2+-exporting ATPase | H2O [cytosol] + ATP [cytosol] + Zn2+ [cytosol] → Phosphate [cytosol] + H+ [cytosol] + ADP [cytosol] + Zn2+ [extracellular space] | several | 3.6.3.5, 7.2.2.j | NZ_GG662007_1_515 or NZ_GG662007_1_597 or NZ_GG662014_1_386 or NZ_GG662014_1_592 or NZ_GG662014_1_605 | -
rxn05154_c0: ATP phosphohydrolase (polar-amino-acid-importing) | H2O [cytosol] + ATP [cytosol] + L-Arginine [extracellular space] → Phosphate [cytosol] + H+ [cytosol] + ADP [cytosol] + L-Arginine [cytosol] | several | 3.6.3.21, 3.A.1.3.- | NZ_GG662006_1_12 or NZ_GG662007_1_470 or NZ_GG662010_1_59 or NZ_GG662012_1_113 | -
rxn05303_c0: Arginine symporter | L-Arginine [extracellular space] + H+ [extracellular space] ⇌ H+ [cytosol] + L-Arginine [cytosol] | several | - | NZ_GG662007_1_482 | -
rxn08154_c0: L-arginine transport out via proton antiport (cytoplasm to periplasm) | L-Arginine [cytosol] + H+ [extracellular space] → H+ [cytosol] + L-Arginine [extracellular space] | several | - | NZ_GG662007_1_482 | -
rxn05155_c0: ATP phosphohydrolase (polar-amino-acid-importing) | H2O [cytosol] + ATP [cytosol] + L-Glutamine [extracellular space] → Phosphate [cytosol] + H+ [cytosol] + ADP [cytosol] + L-Glutamine [cytosol] | several | 3.6.3.21, 7.4.2.1 | NZ_GG662006_1_12 or NZ_GG662007_1_470 or NZ_GG662010_1_59 or NZ_GG662012_1_113 | -
rxn05216_c0: Na+ Glutamine symporter | L-Glutamine [extracellular space] + Na+ [extracellular space] ⇌ L-Glutamine [cytosol] + Na+ [cytosol] | several | - | NZ_GG662006_1_234 or NZ_GG662013_1_142 or NZ_GG662013_1_48 or NZ_GG662014_1_830 | -
rxn09678_c0: L-glutamine reversible transport via proton symport | L-Glutamine [extracellular space] + H+ [extracellular space] ⇌ H+ [cytosol] + L-Glutamine [cytosol] | several | - | NZ_GG662006_1_234 or NZ_GG662013_1_142 or NZ_GG662013_1_48 or NZ_GG662014_1_830 | -
rxn13301_c0: L-glutamine transport in via proton antiport (vacuolar) | L-Glutamine [cytosol] + H+ [extracellular space] → H+ [cytosol] + L-Glutamine [extracellular space] | several | - | NZ_GG662006_1_234 or NZ_GG662013_1_142 or NZ_GG662013_1_48 or NZ_GG662014_1_830 | -
rxn05144_c0: Pyridoxal 5-phosphate synthase | L-Glutamine + Glyceraldehyde3-phosphate + D-Ribulose5-phosphate → 3 H2O + Phosphate + H+ + L-Glutamate + Pyridoxal phosphate | cytosol | 4.3.3.6 | - | -
rxn11258_c0: para-aminobenzoate synthetase component II | L-Glutamine + Chorismate → H+ + Pyruvate + L-Glutamate + ABEE | cytosol | - | - | -
rxn05156_c0: ornithine transport via ABC system | H2O [cytosol] + ATP [cytosol] + Ornithine [extracellular space] → Phosphate [cytosol] + H+ [cytosol] + ADP [cytosol] + Ornithine [cytosol] | several | 3.6.3.21 | NZ_GG662006_1_12 or NZ_GG662007_1_470 or NZ_GG662010_1_59 or NZ_GG662012_1_113 | -
rxn05628_c0: Arginine permease | Ornithine [extracellular space] + H+ [extracellular space] ⇌ H+ [cytosol] + Ornithine [cytosol] | several | - | - | -
rxn09731_c0: ornithine mitochondrial transport via proton antiport | Ornithine [cytosol] + H+ [extracellular space] → H+ [cytosol] + Ornithine [extracellular space] | several | - | - | -
rxn05160_c0: monosaccharide-transporting ATPase | H2O [cytosol] + ATP [cytosol] + D-Ribose [extracellular space] → Phosphate [cytosol] + H+ [cytosol] + ADP [cytosol] + D-Ribose [cytosol] | several | 3.6.3.17 | NZ_GG662006_1_92 or NZ_GG662012_1_88 or NZ_GG662013_1_132 or NZ_GG662013_1_151 | -
rxn05644_c0: D-ribose transport out via ABC system | H2O [cytosol] + ATP [cytosol] + D-Ribose [cytosol] → Phosphate [cytosol] + H+ [cytosol] + ADP [cytosol] + D-Ribose [extracellular space] | several | 3.A.1.2.- | NZ_GG662006_1_92 or NZ_GG662012_1_88 or NZ_GG662013_1_132 or NZ_GG662013_1_151 | -
rxn05166_c0: Cobalt-ABC transport | H2O [cytosol] + ATP [cytosol] + Co2+ [extracellular space] → Phosphate [cytosol] + H+ [cytosol] + ADP [cytosol] + Co2+ [cytosol] | several | - | NZ_GG662008_1_154 or NZ_GG662014_1_224 or NZ_GG662014_1_226 or NZ_GG662014_1_336 or NZ_GG662014_1_368 or NZ_GG662014_1_369 or NZ_GG662014_1_442 or NZ_GG662014_1_443 or NZ_GG662014_1_592 or NZ_GG662014_1_605 | -
rxn08239_c0: Cobalt (Co+2) ABC transporter (periplasm) | H2O [cytosol] + ATP [cytosol] + Co2+ [cytosol] → Phosphate [cytosol] + H+ [cytosol] + ADP [cytosol] + Co2+ [extracellular space] | several | - | NZ_GG662008_1_154 or NZ_GG662014_1_224 or NZ_GG662014_1_226 or NZ_GG662014_1_336 or NZ_GG662014_1_368 or NZ_GG662014_1_369 or NZ_GG662014_1_442 or NZ_GG662014_1_443 or NZ_GG662014_1_592 or NZ_GG662014_1_605 | -
rxn05174_c0: nickel transport via ABC system | H2O [cytosol] + ATP [cytosol] + Ni2+ [extracellular space] → Phosphate [cytosol] + H+ [cytosol] + ADP [cytosol] + Ni2+ [cytosol] | several | 3.6.3.24, 7.2.2.i | NZ_GG662007_1_585 or NZ_GG662008_1_154 or NZ_GG662014_1_224 or NZ_GG662014_1_226 or NZ_GG662014_1_233 or NZ_GG662014_1_336 or NZ_GG662014_1_368 or NZ_GG662014_1_369 or NZ_GG662014_1_442 or NZ_GG662014_1_443 or NZ_GG662014_1_592 | -
rxn08989_c0: Nickle (Ni+2) ABC transporter (periplasm) | H2O [cytosol] + ATP [cytosol] + Ni2+ [cytosol] → Phosphate [cytosol] + H+ [cytosol] + ADP [cytosol] + Ni2+ [extracellular space] | several | - | NZ_GG662007_1_585 or NZ_GG662008_1_154 or NZ_GG662014_1_224 or NZ_GG662014_1_226 or NZ_GG662014_1_233 or NZ_GG662014_1_336 or NZ_GG662014_1_368 or NZ_GG662014_1_369 or NZ_GG662014_1_442 or NZ_GG662014_1_443 or NZ_GG662014_1_592 | -
rxn05237_c0: ATP phosphohydrolase (polar-amino-acid-importing) | H2O [cytosol] + ATP [cytosol] + L-Cysteine [extracellular space] → Phosphate [cytosol] + H+ [cytosol] + ADP [cytosol] + L-Cysteine [cytosol] | several | 3.6.3.21 | NZ_GG662006_1_12 or NZ_GG662007_1_470 or NZ_GG662010_1_59 or NZ_GG662012_1_113 | -
rxn08280_c0: L-cysteine export via ABC system (cytoplasm to periplasm) | H2O [cytosol] + ATP [cytosol] + L-Cysteine [cytosol] → Phosphate [cytosol] + H+ [cytosol] + ADP [cytosol] + L-Cysteine [extracellular space] | several | - | NZ_GG662006_1_12 or NZ_GG662007_1_470 or NZ_GG662010_1_59 or NZ_GG662012_1_113 | -
rxn09690_c0: L-cysteine reversible transport via proton symport | H+ [extracellular space] + L-Cysteine [extracellular space] ⇌ H+ [cytosol] + L-Cysteine [cytosol] | several | - | - | -
rxn05508_c0: L-asparagine transport in via proton symport | H+ [extracellular space] + L-Asparagine [extracellular space] ⇌ H+ [cytosol] + L-Asparagine [cytosol] | several | - | NZ_GG662006_1_234 or NZ_GG662013_1_142 or NZ_GG662013_1_48 or NZ_GG662014_1_830 | -
rxn13229_c0: L-asparagine transport in via proton antiport (vacuolar) | L-Asparagine [cytosol] + H+ [extracellular space] → H+ [cytosol] + L-Asparagine [extracellular space] | several | - | NZ_GG662006_1_234 or NZ_GG662013_1_142 or NZ_GG662013_1_48 or NZ_GG662014_1_830 | -
rxn08160_c0: L-asparagine transport via ABC system (periplasm) | H2O [cytosol] + ATP [cytosol] + L-Asparagine [extracellular space] → Phosphate [cytosol] + H+ [cytosol] + ADP [cytosol] + L-Asparagine [cytosol] | several | 3.6.3.21 | NZ_GG662006_1_12 or NZ_GG662007_1_470 or NZ_GG662012_1_113 | -
rxn05513_c0: calcium efflux  via ABC system | H2O [cytosol] + ATP [cytosol] + Ca2+ [cytosol] → Phosphate [cytosol] + H+ [cytosol] + ADP [cytosol] + Ca2+ [extracellular space] | several | 3.6.3.-, 3.6.3.8, 7.2.2.h | NZ_GG662007_1_585 or NZ_GG662014_1_233 | -
rxn10447_c0: calcium transport via ABC system | H2O [cytosol] + ATP [cytosol] + Ca2+ [extracellular space] → Phosphate [cytosol] + H+ [cytosol] + ADP [cytosol] + Ca2+ [cytosol] | several | 3.6.3.- | NZ_GG662007_1_585 or NZ_GG662014_1_233 | -
rxn05516_c0: Cadmium-translocating P-type ATPase | H2O [cytosol] + ATP [cytosol] + Cd2+ [cytosol] → Phosphate [cytosol] + H+ [cytosol] + ADP [cytosol] + Cd2+ [extracellular space] | several | 3.6.3.3, 3.6.3.46, 3.A.3.-.- | NZ_GG662007_1_585 or NZ_GG662014_1_233 or NZ_GG662014_1_592 or NZ_GG662014_1_605 | -
rxn10453_c0: cadmium transport in via ABC system | H2O [cytosol] + ATP [cytosol] + Cd2+ [extracellular space] → Phosphate [cytosol] + H+ [cytosol] + ADP [cytosol] + Cd2+ [cytosol] | several | - | NZ_GG662007_1_585 or NZ_GG662014_1_233 or NZ_GG662014_1_592 or NZ_GG662014_1_605 | -
rxn05528_c0: Copper-transporting ATPase | H2O [cytosol] + ATP [cytosol] + Cu2+ [cytosol] → Phosphate [cytosol] + H+ [cytosol] + ADP [cytosol] + Cu2+ [extracellular space] | several | 3.6.3.-, 3.6.3.4, 3.A.3.-.- | NZ_GG662014_1_592 or NZ_GG662014_1_605 | -
rxn10481_c0: Copper transport via ABC system | H2O [cytosol] + ATP [cytosol] + Cu2+ [extracellular space] → Phosphate [cytosol] + H+ [cytosol] + ADP [cytosol] + Cu2+ [cytosol] | several | - | NZ_GG662014_1_592 or NZ_GG662014_1_605 | -
rxn05612_c0: melibiose transport in via symport | H+ [extracellular space] + Melibiose [extracellular space] ⇌ H+ [cytosol] + Melibiose [cytosol] | several | - | NZ_GG662007_1_709 or NZ_GG662008_1_166 | -
rxn08907_c0: melibiose transport in via antiport (periplasm) | Melibiose [cytosol] + H+ [extracellular space] → H+ [cytosol] + Melibiose [extracellular space] | several | - | NZ_GG662007_1_709 or NZ_GG662008_1_166 | -